Organism: Saccharomyces cerevisiae S288C
Source: YMDB

Proteins
Probable 1-acyl-sn-glycerol-3-phosphate acyltransferase (SLC1, YDL052C, P33333); Glycerol-3-phosphate O-acyltransferase 1 (GPT1, YBL011W, P32784); Glycerol-3-phosphate O-acyltransferase 2 (GPT2, YKR067W, P36148); Lysophospholipid acyltransferase (ALE1, YOR175C, Q08548); CDP-diacylglycerol--glycerol-3-phosphate 3-phosphatidyltransferase (PGS1, YCL004W, P25578); Phosphatidate cytidylyltransferase (CDS1, YBR029C, P38221); Cardiolipin synthase (CRD1, YDL142C, Q07560); Lipase 5 (TGL5, YOR081C, Q12043); Lipase 4 (TGL4, YKR089C, P36165); Phosphatidylglycerophosphatase GEP4, mitochondrial (GEP4, YHR100C, P38812); Taz1p (N1NWI7); Cld1p (N1P9W4); Mitochondrial distribution and morphology protein 35 (MDM35, YKL053C-A, O60200); Mitochondrial distribution and morphology protein 10 (MDM10, YAL010C, P18409); Maintenance of mitochondrial morphology protein 1 (MMM1, YLL006W, P41800); Mitochondrial distribution and morphology protein 34 (MDM34, YGL219C, P53083); Phosphatidate cytidylyltransferase, mitochondrial (TAM41, YGR046W, P53230); Protein UPS1, mitochondrial (UPS1, YLR193C, Q05776); Lysophosphatidic acid:oleoyl-CoA acyltransferase 1 (LOA1, YPR139C, Q06508); Mitochondrial distribution and morphology protein 12 (MDM12, YOL009C, Q92328)

Metabolites
Coenzyme A; Glycerol 3-phosphate; Pyrophosphate; LPA(16:0/0:0); Cytidine triphosphate; Palmityl-CoA; Dihydroxyacetone phosphate; Cytidine monophosphate; NADPH; NADP; hexadec-2-enoyl-CoA; palmitoyl-CoA; hydron; water; phosphate; PA(16:0/16:1(9Z)); CL(12:0/14:1(9Z)/15:0/25:0); 1-MLCL(0:0/16:0/16:0/16:0); 2-MLCL(16:0/16:0/16:0/0:0); CDP-DG(12:0/14:1(9Z)); CDP-DG(15:0/25:0); PA(12:0/14:1(9Z)); PGP(16:0/16:0); PG(16:0/16:0); Glycerone phosphate

Reactions of these enzymes among the pathway's metabolites
1. PA(12:0/14:1(9Z)) + Hydrogen Ion + Cytidine triphosphate => Pyrophosphate + CDP-DG(12:0/14:1(9Z)); enzyme: Phosphatidate cytidylyltransferase (CDS1), Phosphatidate cytidylyltransferase, mitochondrial (TAM41)
2. CDP-DG(12:0/14:1(9Z)) + Glycerol 3-phosphate => PGP(16:0/16:0) + Hydrogen Ion + Cytidine monophosphate; enzyme: CDP-diacylglycerol--glycerol-3-phosphate 3-phosphatidyltransferase (PGS1)
3. PGP(16:0/16:0) + water => phosphate + PG(16:0/16:0); enzyme: Phosphatidylglycerophosphatase GEP4, mitochondrial (GEP4)
4. PG(16:0/16:0) + CDP-DG(15:0/25:0) => Cytidine monophosphate + Hydrogen Ion + CL(12:0/14:1(9Z)/15:0/25:0); enzyme: Cardiolipin synthase (CRD1)
5. CL(12:0/14:1(9Z)/15:0/25:0) => 1-MLCL(0:0/16:0/16:0/16:0); enzyme: Cld1p (N1P9W4)
6. 2-MLCL(16:0/16:0/16:0/0:0) => CL(12:0/14:1(9Z)/15:0/25:0); enzyme: Taz1p (N1NWI7)

Pathway: Cardiolipin Biosynthesis CL(12:0/14:1(9Z)/15:0/25:0) (PW006614)